blankName (SysBioChalmers/Yarrowia_Multifactor): Glycolysis/Gluconeogenesis
Organism: Yarrowia lipolytica CLIB122
25 reactions and 27 genes.

1. acetyl-CoA synthetase nuclear
   acetate + ATP + coenzyme A → acetyl-CoA + AMP + diphosphate  (nucleus)
   Genes: YALI0F05962g Closed in the default model.

2. alcohol dehydrogenase (ethanol to acetaldehyde)
   NAD + ethanol → H+_p+1 + NADH + acetaldehyde  (cytoplasm)
   Genes: YALI0A15147g or YALI0A16379g or YALI0D25630g or YALI0E07766g or YALI0E17787g

3. diphosphoglyceromutase
   1,3-bisphospho-D-glycerate ⇌ H+_p+1 + 2,3-bisphospho-D-glyceric acid  (cytoplasm)
   Genes: YALI0B02728g

4. glyceraldehyde-3-phosphate dehydrogenase
   phosphate + NAD + glyceraldehyde 3-phosphate ⇌ H+_p+1 + NADH + 1,3-bisphospho-D-glycerate  (cytoplasm)
   Genes: YALI0C06369g

5. pyruvate decarboxylase (acetoin-forming)
   pyruvate + H+_p+1 + acetaldehyde → carbon dioxide + (R)-acetoin  (cytoplasm)
   Genes: YALI0D10131g or YALI0D06930g

6. pyruvate kinase
   H+_p+1 + phosphoenolpyruvate + ADP → pyruvate + ATP  (cytoplasm)
   Genes: YALI0F09185g

7. phosphoglycerate kinase
   ADP + 1,3-bisphospho-D-glycerate ⇌ ATP + 3-phosphoglycerate  (cytoplasm)
   Genes: YALI0D12400g

8. phosphoglycerate mutase
   3-phosphoglycerate ⇌ 2-phospho-D-glyceric acid  (cytoplasm)
   Genes: YALI0B02728g

9. enolase
   2-phospho-D-glyceric acid ⇌ H2O + phosphoenolpyruvate  (cytoplasm)
   Genes: YALI0F16819g

10. acetaldehyde condensation
   2 acetaldehyde → (R)-acetoin  (cytoplasm)
   Genes: YALI0D10131g or YALI0D06930g

11. aldehyde dehydrogenase (acetaldehyde, NADP)
   H2O + NADP(+) + acetaldehyde → 2 H+_p+1 + NADPH + acetate  (cytoplasm)
   Genes: YALI0C03025g Closed in the default model.

12. acetyl-CoA synthetase
   coenzyme A + ATP + acetate → acetyl-CoA + AMP + diphosphate  (cytoplasm)
   Genes: YALI0F05962g

13. acetaldehyde dehydrogenase
   H2O + NAD + acetaldehyde → H+_p+1 + NADH + acetate  (cytoplasm)
   Genes: YALI0D07942g or YALI0F04444g Closed in the default model.

14. aldehyde dehydrogenase (acetylaldehyde, NAD)
   H2O + NAD + acetaldehyde → 2 H+_p+1 + NADH + acetate  (mitochondrion)
   Genes: YALI0E00264g

15. acetyl-CoA synthetase
   ATP + coenzyme A + acetate → AMP + acetyl-CoA + diphosphate  (mitochondrion)
   Genes: YALI0F05962g Closed in the default model.

16. mitochondrial alcohol dehydrogenase
   H+_p+1 + NADH + acetaldehyde → NAD + ethanol  (mitochondrion)
   Genes: YALI0F29623g

17. aldehyde dehydrogenase (acetylaldehyde, NADP)
   H2O + NADP(+) + acetaldehyde → 2 H+_p+1 + NADPH + acetate  (mitochondrion)
   Genes: YALI0E00264g Closed in the default model.

18. hexokinase (D-glucose:ATP)
   ATP + D-glucose → H+_p+1 + ADP + D-glucose 6-phosphate  (cytoplasm)
   Genes: YALI0B22308g or YALI0E15488g

19. glucose-6-phosphate isomerase
   D-glucose 6-phosphate ⇌ D-fructose 6-phosphate  (cytoplasm)
   Genes: YALI0F07711g

20. phosphofructokinase
   ATP + D-fructose 6-phosphate → H+_p+1 + ADP + D-fructose 1,6-bisphosphate  (cytoplasm)
   Genes: YALI0D16357g

21. fructose-bisphosphatase
   H2O + D-fructose 1,6-bisphosphate → phosphate + D-fructose 6-phosphate  (cytoplasm)
   Genes: YALI0A15972g

22. fructose-bisphosphate aldolase
   D-fructose 1,6-bisphosphate ⇌ dihydroxyacetone phosphate + glyceraldehyde 3-phosphate  (cytoplasm)
   Genes: YALI0E26004g

23. triose-phosphate isomerase
   dihydroxyacetone phosphate ⇌ glyceraldehyde 3-phosphate  (cytoplasm)
   Genes: YALI0F05214g

24. phosphoglucomutase
   D-glucose 6-phosphate ⇌ D-glucose 1-phosphate  (cytoplasm)
   Genes: YALI0E02090g

25. phosphoenolpyruvate carboxykinase
   ATP + oxaloacetate → carbon dioxide + phosphoenolpyruvate + ADP  (cytoplasm)
   Genes: YALI0C16995g